One subsystem of AGORA2 Lactobacillus crispatus FB049 03, a genome-scale metabolic model of Lactobacillus crispatus FB049 03, version 2.01: 13 reactions and 17 genes.
Reactions are grouped by the subsystem they have in other AGORA2 strains.

reaction | equation | compartment | EC | gene rule | PMID
3,4-Dihydroxy-2-butanone-4-phosphate synthase | D-ribulose 5-phosphate(2-) → 3,4-dihydroxy-2-butanone 4-phosphate + Formate + H+ | cytoplasm | 4.1.99.12 | 883094.3.34_6.peg | -
riboflavin synthase | 4-(1-D-Ribitylamino)-5-aminouracil + 3,4-dihydroxy-2-butanone 4-phosphate → 6,7-Dimethyl-8-(1-D-ribityl)lumazine + 2 H2O + phosphate | cytoplasm | 2.5.1.9 | 883094.3.35_8.peg | -
riboflavin synthase | 2 6,7-Dimethyl-8-(1-D-ribityl)lumazine → 4-(1-D-Ribitylamino)-5-aminouracil + Riboflavin | cytoplasm | 2.5.1.9 | 883094.3.33_10.peg | -
Riboflavin Kinase | ATP + Riboflavin → ADP + FMN + H+ | cytoplasm | 2.7.1.26 | 883094.3.791_17_19.peg | -
Acid Phosphatase (FMN) | FMN + H2O → phosphate + Riboflavin | cytoplasm | 3.1.3.2 | WP_005724276.1 | -
FMN Adenylyltransferase | ATP + FMN + H+ → FAD + Diphosphate | cytoplasm | 2.7.7.2 | 883094.3.791_17_19.peg | -
FMN reductase | FMN + H+ + NADH → Reduced FMN + NAD+ | cytoplasm | 1.5.1.29 | WP_005720958.1 or E6A57_RS09195 [WP_005720960.1] | -
diaminohydroxyphosphoribosylaminopryrimidine deaminase (25drapp) | 2,5-Diamino-6-(ribosylamino)-4-(3H)-pyrimidinone 5-phosphate + H2O + H+ → 5-Amino-6-(5-phosphoribosylamino)uracil + Ammonium | cytoplasm | 3.5.4.26 | 883094.3.32_2_5.peg | -
5-amino-6-(5-phosphoribosylamino)uracil reductase | 5-Amino-6-(5-phosphoribosylamino)uracil + H+ + NADPH → 5-Amino-6-(5-phosphoribitylamino)uracil + NADP+ | cytoplasm | 1.1.1.193 | 883094.3.32_2_5.peg | -
Ferroxidase | 4 Fe2+ + 4 H+ + O2 → 4 Fe3+ + 2 H2O | cytoplasm | 1.16.3.1 | HMPREF9250_RS00200 or HMPREF9250_RS00220 | -
GTP cyclohydrolase II | GTP + 3 H2O → 2,5-Diamino-6-hydroxy-4-(5-phosphoribosylamino)-pyrimidine + Formate + 2 H+ + Diphosphate | cytoplasm | 3.5.4.25 | 883094.3.34_6.peg | -
diaminohydroxyphosphoribosylaminopyrimidine deaminase | 2,5-Diamino-6-hydroxy-4-(5-phosphoribosylamino)-pyrimidine + H2O + H+ → 5-Amino-6-(5-phosphoribosylamino)uracil + Ammonium | cytoplasm | 3.5.4.26 | HMPREF9250_RS00165 and HMPREF9250_RS00165 | -
GTP diphosphokinase | ATP + GTP → AMP + Guanosine 3-diphosphate 5-triphosphate + H+ | cytoplasm | 2.7.6.5 | HMPREF9250_RS05820 or WP_005720132.1 or HMPREF9250_RS01495 or HMPREF9250_RS03215 or yjbM [WP_005718615.1] or WP_050755041.1 | -

Subsystem: Vitamin B2 metabolism